SRR9219816.asm1 (Gibbons-Lab/2021_microbiome_course_data): Glutamate metabolism
Organism: an organism or community that the file does not name
8 reactions and 13 genes.
The model file names no subsystems; reactions are grouped by the subsystem or pathway that their identifiers have in BiGG, VMH, KEGG or MetaCyc, so a group may be only a fragment of its pathway.

1. Glutaminase, EC 1.4.1.13, 1.4.7.1, 3.5.1.2, 3.5.1.38, 4.3.3.6, 6.3.4.2, 6.3.5.2, 6.3.5.4, 6.3.5.5
   L-Glutamine + H2O => L-Glutamate + Ammonium  (periplasm)
   Genes: k141_46_5

2. UDP N acetylglucosamine diphosphorylase, EC 2.7.7.23
   N-Acetyl-D-glucosamine 1-phosphate + H+ + UTP <=> Diphosphate + UDP-N-acetyl-D-galactosamine  (cytosol)
   Genes: k141_43_39

3. Glutamine synthetase, EC 6.3.1.2
   ATP + L-Glutamate + Ammonium => ADP + L-Glutamine + H+ + Phosphate  (cytosol)
   Genes: k141_23_9

4. Glutaminase, EC 1.4.1.13, 1.4.7.1, 3.5.1.2, 3.5.1.38, 4.3.3.6, 6.3.4.2, 6.3.5.2, 6.3.5.4, 6.3.5.5
   L-Glutamine + H2O => L-Glutamate + Ammonium  (cytosol)
   Genes: k141_15_291 or k141_16_288 or k141_25_87 or k141_25_88 or k141_40_2 or k141_42_14 or k141_46_5

5. Glutamate dehydrogenase  NAD, EC 1.4.1.2, 1.4.1.3, 1.4.1.4
   L-Glutamate + H2O + NAD+ <=> 2-Oxoglutarate + H+ + NADH + Ammonium  (cytosol)
   Genes: k141_15_59

6. Glutamate dehydrogenase (NADP), EC 1.4.1.13, 1.4.1.3, 1.4.1.4
   L-Glutamate + H2O + NADP+ <=> 2-Oxoglutarate + H+ + NADPH + Ammonium  (cytosol)
   Genes: k141_15_59

7. Glutamate synthase  NADH2, EC 1.4.1.14
   2-Oxoglutarate + L-Glutamine + H+ + NADH => 2 L-Glutamate + NAD+  (cytosol)
   Genes: k141_25_49 or k141_40_2 or k141_45_20

8. Glutamate synthase (NADPH), EC 1.4.1.13
   2-Oxoglutarate + L-Glutamine + H+ + NADPH => 2 L-Glutamate + NADP+  (cytosol)
   Genes: k141_25_198 or k141_40_2 or k141_45_20

Genes: k141_23_9, k141_15_59, k141_15_291, k141_16_288, k141_25_87, k141_25_88, k141_40_2, k141_42_14, k141_46_5, k141_25_49, k141_45_20, k141_25_198, k141_43_39